SRR9206313.asm1 (Gibbons-Lab/2021_microbiome_course_data): Transport, Inner Membrane (part 1 of 2)
Organism: an organism or community that the file does not name
223 reactions and 82 genes.
The model file names no subsystems; reactions are grouped by the subsystem or pathway that their identifiers have in BiGG, VMH, KEGG or MetaCyc, so a group may be only a fragment of its pathway.

1. 1,2 diacylglycerol transport via flipping (periplasm to cytoplasm, n-C12:0) (12DGR120tipp)
   1,2-Diacyl-sn-glycerol (didodecanoyl, n-C12:0) [periplasm] -> 1,2-Diacyl-sn-glycerol (didodecanoyl, n-C12:0) [cytosol]
   MetaNetX MNXR94675

2. 1,2 diacylglycerol transport via flipping (periplasm to cytoplasm, n-C14:0) (12DGR140tipp)
   1,2-Diacyl-sn-glycerol (ditetradecanoyl, n-C14:0) [periplasm] -> 1,2-Diacyl-sn-glycerol (ditetradecanoyl, n-C14:0) [cytosol]
   MetaNetX MNXR94676

3. 1,2 diacylglycerol transport via flipping (periplasm to cytoplasm, n-C14:1) (12DGR141tipp)
   1,2-Diacyl-sn-glycerol (ditetradec-7-enoyl, n-C14:1) [periplasm] -> 1,2-Diacyl-sn-glycerol (ditetradec-7-enoyl, n-C14:1) [cytosol]
   MetaNetX MNXR94677

4. 1,2 diacylglycerol transport via flipping (periplasm to cytoplasm, n-C16:0) (12DGR160tipp)
   1,2-Diacyl-sn-glycerol (dihexadecanoyl, n-C16:0) [periplasm] -> 1,2-Diacyl-sn-glycerol (dihexadecanoyl, n-C16:0) [cytosol]
   MetaNetX MNXR94678

5. 1,2 diacylglycerol transport via flipping (periplasm to cytoplasm, n-C16:1) (12DGR161tipp)
   1,2-Diacyl-sn-glycerol (dihexadec-9-enoyl, n-C16:1) [periplasm] -> 1,2-Diacyl-sn-glycerol (dihexadec-9-enoyl, n-C16:1) [cytosol]
   MetaNetX MNXR94679

6. 1,2 diacylglycerol transport via flipping (periplasm to cytoplasm, n-C18:0) (12DGR180tipp)
   1,2-Diacyl-sn-glycerol (dioctadecanoyl, n-C18:0) [periplasm] -> 1,2-Diacyl-sn-glycerol (dioctadecanoyl, n-C18:0) [cytosol]
   MetaNetX MNXR94680

7. 1,2 diacylglycerol transport via flipping (periplasm to cytoplasm, n-C18:1) (12DGR181tipp)
   1,2-Diacyl-sn-glycerol (dioctadec-11-enoyl, n-C18:1) [periplasm] -> 1,2-Diacyl-sn-glycerol (dioctadec-11-enoyl, n-C18:1) [cytosol]
   MetaNetX MNXR94681

8. (R)-Propane-1,2-diol facilitated transport (periplasm) (12PPDRtpp)
   (R)-Propane-1,2-diol [periplasm] <-> (R)-Propane-1,2-diol [cytosol]
   Genes: k141_99_166
   MetaNetX MNXR94683

9. (S)-Propane-1,2-diol facilitated transport (periplasm) (12PPDStpp)
   (S)-Propane-1,2-diol [periplasm] <-> (S)-Propane-1,2-diol [cytosol]
   Genes: k141_99_166
   MetaNetX MNXR94684

10. 1,4-alpha-D-glucan transport via ABC system (periplasm) (14GLUCANabcpp)
   1,4-alpha-D-glucan [periplasm] + ATP [cytosol] + H2O [cytosol] -> 1,4-alpha-D-glucan [cytosol] + ADP [cytosol] + H+ [cytosol] + Phosphate [cytosol]
   Genes: k141_103_15 or k141_47_30
   MetaNetX MNXR94693

11. 2 5 diketo D gluconate transport via proton symport  reversible  periplasm (25DKGLCNt2rpp)
   2,5-diketo-D-gluconate [periplasm] + H+ [periplasm] -> 2,5-diketo-D-gluconate [cytosol] + H+ [cytosol]

12. 2-Acyl-sn-glycero-3-phosphoethanolamine (n-C12:0) transporter via facilitated diffusion (periplasm) (2AGPE120tipp)
   2-Acyl-sn-glycero-3-phosphoethanolamine (n-C12:0) [periplasm] -> 2-Acyl-sn-glycero-3-phosphoethanolamine (n-C12:0) [cytosol]
   MetaNetX MNXR94750

13. 2-Acyl-sn-glycero-3-phosphoethanolamine (n-C14:0) transporter via facilitated diffusion (periplasm) (2AGPE140tipp)
   2-Acyl-sn-glycero-3-phosphoethanolamine (n-C14:0) [periplasm] -> 2-Acyl-sn-glycero-3-phosphoethanolamine (n-C14:0) [cytosol]
   MetaNetX MNXR94751

14. 2-Acyl-sn-glycero-3-phosphoethanolamine (n-C14:1) transporter via facilitated diffusion (periplasm) (2AGPE141tipp)
   2-Acyl-sn-glycero-3-phosphoethanolamine (n-C14:1) [periplasm] -> 2-Acyl-sn-glycero-3-phosphoethanolamine (n-C14:1) [cytosol]
   MetaNetX MNXR94752

15. 2-Acyl-sn-glycero-3-phosphoethanolamine (n-C16:0) transporter via facilitated diffusion (periplasm) (2AGPE160tipp)
   2-Acyl-sn-glycero-3-phosphoethanolamine (n-C16:0) [periplasm] -> 2-Acyl-sn-glycero-3-phosphoethanolamine (n-C16:0) [cytosol]
   MetaNetX MNXR94753

16. 2-Acyl-sn-glycero-3-phosphoethanolamine (n-C16:1) transporter via facilitated diffusion (periplasm) (2AGPE161tipp)
   2-Acyl-sn-glycero-3-phosphoethanolamine (n-C16:1) [periplasm] -> 2-Acyl-sn-glycero-3-phosphoethanolamine (n-C16:1) [cytosol]
   MetaNetX MNXR94754

17. 2-Acyl-sn-glycero-3-phosphoethanolamine (n-C18:0) transporter via facilitated diffusion (periplasm) (2AGPE180tipp)
   2-Acyl-sn-glycero-3-phosphoethanolamine (n-C18:0) [periplasm] -> 2-Acyl-sn-glycero-3-phosphoethanolamine (n-C18:0) [cytosol]
   MetaNetX MNXR94755

18. 2-Acyl-sn-glycero-3-phosphoethanolamine (n-C18:1) transporter via facilitated diffusion (periplasm) (2AGPE181tipp)
   2-Acyl-sn-glycero-3-phosphoethanolamine (n-C18:1) [periplasm] -> 2-Acyl-sn-glycero-3-phosphoethanolamine (n-C18:1) [cytosol]
   MetaNetX MNXR94756

19. 2-Acyl-sn-glycero-3-phosphoglycerol (n-C12:0) transporter via facilitated diffusion (periplasm) (2AGPG120tipp)
   2-Acyl-sn-glycero-3-phosphoglycerol (n-C12:0) [periplasm] -> 2-Acyl-sn-glycero-3-phosphoglycerol (n-C12:0) [cytosol]
   MetaNetX MNXR94764

20. 2-Acyl-sn-glycero-3-phosphoglycerol (n-C14:1) transporter via facilitated diffusion (periplasm) (2AGPG141tipp)
   2-Acyl-sn-glycero-3-phosphoglycerol (n-C14:1) [periplasm] -> 2-Acyl-sn-glycero-3-phosphoglycerol (n-C14:1) [cytosol]
   MetaNetX MNXR94766

21. 2-Acyl-sn-glycero-3-phosphoglycerol (n-C16:1) transporter via facilitated diffusion (periplasm) (2AGPG161tipp)
   2-Acyl-sn-glycero-3-phosphoglycerol (n-C16:1) [periplasm] -> 2-Acyl-sn-glycero-3-phosphoglycerol (n-C16:1) [cytosol]
   MetaNetX MNXR94768

22. 2-Acyl-sn-glycero-3-phosphoglycerol (n-C18:1) transporter via facilitated diffusion (periplasm) (2AGPG181tipp)
   2-Acyl-sn-glycero-3-phosphoglycerol (n-C18:1) [periplasm] -> 2-Acyl-sn-glycero-3-phosphoglycerol (n-C18:1) [cytosol]
   MetaNetX MNXR94770

23. 2 ketogluconate transporter (2DHGLCNkt_tpp)
   2-Dehydro-D-gluconate [periplasm] + H+ [periplasm] -> 2-Dehydro-D-gluconate [cytosol] + H+ [cytosol]
   MetaNetX MNXR94790

24. 4 Oxopentanoate transport via Na symport (4OXPTNtpp)
   4 Oxopentanoate [periplasm] + Sodium [periplasm] -> 4 Oxopentanoate [cytosol] + Sodium [cytosol]

25. N-Acetyl-D-glucosamine transport via PEP:Pyr PTS  (periplasm) (ACGAptspp)
   N-Acetyl-D-glucosamine [periplasm] + Phosphoenolpyruvate [cytosol] -> N-Acetyl-D-glucosamine 6-phosphate [cytosol] + Pyruvate [cytosol]
   Genes: k141_105_42
   MetaNetX MNXR95253

26. Adenine transport via proton symport (reversible) (periplasm) (ADEt2rpp)
   Adenine [periplasm] + H+ [periplasm] -> Adenine [cytosol] + H+ [cytosol]
   Genes: k141_33_91
   Rhea 28719, 28720; MetaNetX MNXR95446

27. Adenosine transport in via proton symport (periplasm) (ADNt2pp)
   Adenosine [periplasm] + H+ [periplasm] -> Adenosine [cytosol] + H+ [cytosol]
   Genes: k141_83_120
   Rhea 29987, 29988; MetaNetX MNXR95461

28. D-alanyl-D-alanine (DalaDala) transport via ABC system (periplasm) (ALAALAabcpp)
   D-Alanyl-D-alanine [periplasm] + ATP [cytosol] + H2O [cytosol] -> ADP [cytosol] + D-Alanyl-D-alanine [cytosol] + H+ [cytosol] + Phosphate [cytosol]
   Genes: k141_96_334
   MetaNetX MNXR95677

29. L-alanine transport via ABC system (periplasm) (ALAabcpp)
   L-Alanine [periplasm] + ATP [cytosol] + H2O [cytosol] -> ADP [cytosol] + L-Alanine [cytosol] + H+ [cytosol] + Phosphate [cytosol]
   Genes: k141_46_6 or k141_72_33 or (k141_46_6 and k141_60_27)
   MetaNetX MNXR95703

30. L-alanine transport in via proton symport (periplasm) (ALAt2pp)
   L-Alanine [periplasm] + H+ [periplasm] -> L-Alanine [cytosol] + H+ [cytosol]
   Genes: k141_83_66
   Rhea 29443, 29444; MetaNetX MNXR95704

31. L-alanine transport in via sodium symport (periplasm) (ALAt4pp)
   L-Alanine [periplasm] + Sodium [periplasm] -> L-Alanine [cytosol] + Sodium [cytosol]
   Genes: k141_33_88
   Rhea 29283, 29284; MetaNetX MNXR95692

32. D-allose transport via ABC system (periplasm) (ALLabcpp)
   D-Allose [periplasm] + ATP [cytosol] + H2O [cytosol] -> ADP [cytosol] + D-Allose [cytosol] + H+ [cytosol] + Phosphate [cytosol]
   Genes: k141_60_27
   MetaNetX MNXR95775

33. Ampicilin transport  periplasm (APCtpp)
   Ampicillin [periplasm] -> Ampicillin [cytosol]

34. L-arginine transport via ABC system (periplasm) (ARGabcpp), EC 3.6.3.21
   L-Arginine [periplasm] + ATP [cytosol] + H2O [cytosol] -> ADP [cytosol] + L-Arginine [cytosol] + H+ [cytosol] + Phosphate [cytosol]
   Genes: k141_32_14 or k141_42_8 or k141_47_43
   Rhea 29879, 29880; MetaNetX MNXR95952

35. Arsenite transporter via sodium antiport (periplasm) (ASO3t4pp)
   Arsenite [cytosol] + Sodium [periplasm] -> Arsenite [periplasm] + Sodium [cytosol]
   Genes: k141_96_45
   MetaNetX MNXR96071

36. L-aspartate transport via ABC system (periplasm) (ASPabcpp), EC 3.6.3.21
   L-Aspartate [periplasm] + ATP [cytosol] + H2O [cytosol] -> ADP [cytosol] + L-Aspartate [cytosol] + H+ [cytosol] + Phosphate [cytosol]
   Genes: k141_42_8 or k141_46_8 or k141_47_135
   Rhea 29039, 29040; MetaNetX MNXR96103

37. L-aspartate uptake via facillitated diffusion (ASPtpp)
   L-Aspartate [periplasm] <-> L-Aspartate [cytosol]
   Genes: k141_25_22

38. Succinate:aspartate antiporter (periplasm) (SUCASPtpp)
   L-Aspartate [periplasm] + Succinate [cytosol] <-> L-Aspartate [cytosol] + Succinate [periplasm]
   Genes: k141_50_7
   Rhea 29343, 29344; MetaNetX MNXR104611

39. Succinate transport via diffusion in (periplasm) (SUCCt1pp)
   Succinate [periplasm] <-> Succinate [cytosol]
   Genes: k141_25_22

40. Succinate:fumarate antiporter (periplasm) (SUCFUMtpp)
   Fumarate [periplasm] + Succinate [cytosol] <-> Fumarate [cytosol] + Succinate [periplasm]
   Genes: k141_50_7
   Rhea 29323, 29324; MetaNetX MNXR104633

41. Fumarate transport via diffusion in (periplasm) (FUMt1pp)
   Fumarate [periplasm] <-> Fumarate [cytosol]
   Genes: k141_25_22

42. Succintate transport via proton symport (3 H) (periplasm) (SUCCt2_3pp)
   3 H+ [periplasm] + Succinate [periplasm] -> 3 H+ [cytosol] + Succinate [cytosol]
   Genes: k141_50_7
   MetaNetX MNXR104621

43. Succinate:malate antiporter (periplasm) (SUCMALtpp)
   L-Malate [periplasm] + Succinate [cytosol] <-> L-Malate [cytosol] + Succinate [periplasm]
   Genes: k141_50_7
   Rhea 29327, 29328; MetaNetX MNXR97456

44. Succinate:D-tartrate antiporter (periplasm) (SUCTARTtpp)
   Succinate [cytosol] + D-tartrate [periplasm] <-> Succinate [periplasm] + D-tartrate [cytosol]
   Genes: k141_50_7
   Rhea 34763, 34764; MetaNetX MNXR104642

45. D Tartrate facilitated transport periplasm (TARTRDtpp)
   D-tartrate [periplasm] <-> D-tartrate [cytosol]
   Genes: k141_60_3
   Rhea 35199, 35200; MetaNetX MNXR104722

46. L-asparate transport via proton symport (3 H) (periplasm) (ASPt2_3pp)
   L-Aspartate [periplasm] + 3 H+ [periplasm] -> L-Aspartate [cytosol] + 3 H+ [cytosol]
   Genes: k141_50_7
   MetaNetX MNXR96105

47. L-aspartate transport in via proton symport (periplasm) (ASPt2pp)
   L-Aspartate [periplasm] + H+ [periplasm] -> L-Aspartate [cytosol] + H+ [cytosol]
   Genes: k141_72_50
   MetaNetX MNXR96106

48. Bicarbonate transport via ABC system (periplasm) (BCT1_syn)
   ATP [cytosol] + H2O [cytosol] + Bicarbonate [periplasm] -> ADP [cytosol] + H+ [cytosol] + Bicarbonate [cytosol] + Phosphate [cytosol]
   Genes: k141_117_32 and k141_96_334
   MetaNetX MNXR96227

49. Calcium transport via ABC system (periplasm) (CA2abcpp), EC 3.6.3.8
   ATP [cytosol] + Calcium [periplasm] + H2O [cytosol] -> ADP [cytosol] + Calcium [cytosol] + H+ [cytosol] + Phosphate [cytosol]
   Genes: k141_112_26 or k141_96_420
   Rhea 18105, 18106; MetaNetX MNXR96434

50. L-Cysteinylglycine (Cys-Gly) transport via ABC system (periplasm) (CGLYabcpp)
   ATP [cytosol] + Cys Gly [periplasm] + H2O [cytosol] -> ADP [cytosol] + Cys Gly [cytosol] + H+ [cytosol] + Phosphate [cytosol]
   Genes: k141_96_334
   MetaNetX MNXR96656

51. Choline transport via ABC system (periplasm) (CHLabcpp)
   ATP [cytosol] + Choline [periplasm] + H2O [cytosol] -> ADP [cytosol] + Choline [cytosol] + H+ [cytosol] + Phosphate [cytosol]
   Genes: k141_22_5 or (k141_22_5 and k141_22_6)
   Rhea 38715, 38716; MetaNetX MNXR96691

52. Chloramphenicol transport via diffusion  periplasm to cytosol (CMt2ppi)
   Chloramphenicol [periplasm] -> Chloramphenicol [cytosol]

53. CO2 transporter via diffusion (periplasm) (CO2tpp)
   CO2 [periplasm] <-> CO2 [cytosol]
   Genes: none (spontaneous)
   MetaNetX MNXR96810

54. L-carnitine transport via ABC system (periplasm) (CRNabcpp)
   ATP [cytosol] + L-Carnitine [periplasm] + H2O [cytosol] -> ADP [cytosol] + L-Carnitine [cytosol] + H+ [cytosol] + Phosphate [cytosol]
   Genes: k141_22_5 or (k141_22_5 and k141_22_6) or (k141_22_5 and k141_22_6 and k141_22_7)
   Rhea 38719, 38720; MetaNetX MNXR96905

55. Crotonobetaine transport via ABC system (periplasm) (CTBTabcpp)
   ATP [cytosol] + Crotonobetaine [periplasm] + H2O [cytosol] -> ADP [cytosol] + Crotonobetaine [cytosol] + H+ [cytosol] + Phosphate [cytosol]
   Genes: (k141_22_5 and k141_22_6) or (k141_22_5 and k141_22_6 and k141_22_7)
   MetaNetX MNXR96938

56. Cronobetaine outward transport (H+ antiport) (CTBTt2rpp)
   Crotonobetaine [periplasm] + H+ [periplasm] <-> Crotonobetaine [cytosol] + H+ [cytosol]
   MetaNetX MNXR96939

57. Copper transport via ABC system (periplasm) (CUabcpp), EC 3.6.3.4
   ATP [cytosol] + Copper [periplasm] + H2O [cytosol] -> ADP [cytosol] + Copper [cytosol] + H+ [cytosol] + Phosphate [cytosol]
   Genes: k141_72_139 or k141_85_20
   Rhea 10376, 10377; MetaNetX MNXR96952

58. Cytidine transport in via proton symport (periplasm) (CYTDt2pp)
   Cytidine [periplasm] + H+ [periplasm] -> Cytidine [cytosol] + H+ [cytosol]
   Genes: k141_83_120
   Rhea 29983, 29984; MetaNetX MNXR97044

59. Co transport via diffusion (periplasm to cytosol) (Cotpp)
   Carbon monoxide [periplasm] <-> Carbon monoxide [cytosol]
   Genes: none (spontaneous)
   MetaNetX MNXR96863

60. Deoxyadenosine transport in via proton symport (periplasm) (DADNt2pp)
   Deoxyadenosine [periplasm] + H+ [periplasm] -> Deoxyadenosine [cytosol] + H+ [cytosol]
   Genes: k141_83_120
   Rhea 29979, 29980; MetaNetX MNXR97080

61. D-alanine transport via ABC peptide transporter (DALAabcpp)
   D-Alanine [periplasm] + ATP [cytosol] + H2O [cytosol] -> ADP [cytosol] + D-Alanine [cytosol] + H+ [cytosol] + Phosphate [cytosol]

62. Deoxycytidine transport in via proton symport (periplasm) (DCYTt2pp)
   Deoxycytidine [periplasm] + H+ [periplasm] -> Deoxycytidine [cytosol] + H+ [cytosol]
   Genes: k141_83_120
   Rhea 29975, 29976; MetaNetX MNXR97209

63. Deoxyguanosine transport in via proton symport (periplasm) (DGSNt2pp)
   Deoxyguanosine [periplasm] + H+ [periplasm] -> Deoxyguanosine [cytosol] + H+ [cytosol]
   Genes: k141_83_120
   MetaNetX MNXR97325

64. Deoxyinosine transport in via proton symport (periplasm) (DINSt2pp)
   Deoxyinosine [periplasm] + H+ [periplasm] -> Deoxyinosine [cytosol] + H+ [cytosol]
   Genes: k141_83_120
   Rhea 29971, 29972; MetaNetX MNXR97465

65. Deoxy D ribose transport via proton symport periplasm (DRIBtpp)
   Deoxyribose [periplasm] + H+ [periplasm] -> Deoxyribose [cytosol] + H+ [cytosol]
   Genes: k141_43_10
   MetaNetX MNXR97784

66. Deoxyuridine transport in via proton symport (periplasm) (DURIt2pp)
   Deoxyuridine [periplasm] + H+ [periplasm] -> Deoxyuridine [cytosol] + H+ [cytosol]
   Genes: k141_83_120
   Rhea 29967, 29968; MetaNetX MNXR97820

67. 1-deoxy-d-xyluose transport (DXYLUDtpp)
   1-deoxy-D-xylulose [periplasm] + H+ [periplasm] -> 1-deoxy-D-xylulose [cytosol] + H+ [cytosol]
   MetaNetX MNXR97834

68. D-lactate transport via proton symport (periplasm) (D_LACt2pp)
   H+ [periplasm] + D-Lactate [periplasm] -> H+ [cytosol] + D-Lactate [cytosol]
   Genes: k141_47_57
   MetaNetX MNXR97838

69. Fatty-acid--CoA ligase (pentanoate / valerate transport via vectoral Co-A coupling) (FACOAL50t2pp)
   ATP [cytosol] + CoA [cytosol] + H+ [periplasm] + Pentanoate [periplasm] -> AMP [cytosol] + H+ [cytosol] + Diphosphate [cytosol] + Pentanoyl-CoA [cytosol]
   Genes: k141_104_23 or k141_33_41
   MetaNetX MNXR99203

70. Formaldehyde transport via diffusion (periplasm) (FALDtpp)
   Formaldehyde [periplasm] <-> Formaldehyde [cytosol]
   Genes: none (spontaneous)
   MetaNetX MNXR99238

71. Iron (III) transport via ABC system (GTP) (periplasm) (FE3Gabcpp)
   Iron (Fe3+) [periplasm] + GTP [cytosol] + H2O [cytosol] -> Iron (Fe3+) [cytosol] + GDP [cytosol] + H+ [cytosol] + Phosphate [cytosol]
   Genes: k141_92_10
   MetaNetX MNXR99513

72. Enterochelin transport2 via ABC system periplasm (FEENTER2tpp)
   ATP [cytosol] + Enterochelin [cytosol] + H2O [cytosol] -> ADP [cytosol] + Enterochelin [periplasm] + H+ [cytosol] + Phosphate [cytosol]
   Genes: k141_11_28
   MetaNetX MNXR99542

73. Fructose transport via PEP:Pyr PTS (f6p generating) (periplasm) (FRUpts2pp)
   D-Fructose [periplasm] + Phosphoenolpyruvate [cytosol] -> D-Fructose 6-phosphate [cytosol] + Pyruvate [cytosol]
   Genes: k141_105_42
   MetaNetX MNXR99662

74. D-fructose transport via PEP:Pyr PTS (periplasm) (FRUptspp)
   D-Fructose [periplasm] + Phosphoenolpyruvate [cytosol] -> D-Fructose 1-phosphate [cytosol] + Pyruvate [cytosol]
   Genes: k141_105_42
   MetaNetX MNXR99661

75. L-fucose transport via proton symport (periplasm) (FUCtpp)
   L-Fucose [periplasm] + H+ [periplasm] -> L-Fucose [cytosol] + H+ [cytosol]
   Genes: k141_94_83
   MetaNetX MNXR99703

76. Fumarate transport via proton symport (3 H) (periplasm) (FUMt2_3pp)
   Fumarate [periplasm] + 3 H+ [periplasm] -> Fumarate [cytosol] + 3 H+ [cytosol]
   Genes: k141_50_7
   MetaNetX MNXR99712

77. Sn-glycerol-3-phosphoglycerol transport via ABC system (periplasm) (G3PGabcpp)
   ATP [cytosol] + Glycerophosphoglycerol [periplasm] + H2O [cytosol] -> ADP [cytosol] + Glycerophosphoglycerol [cytosol] + H+ [cytosol] + Phosphate [cytosol]
   MetaNetX MNXR99885

78. D-galactarte transport via proton symport, reversible (periplasm) (GALCTt2rpp)
   D-Galactarate [periplasm] + H+ [periplasm] -> D-Galactarate [cytosol] + H+ [cytosol]
   Genes: k141_99_156 or k141_99_68
   MetaNetX MNXR99962

79. D-galactose transport via ABC system (periplasm) (GALabcpp), EC 3.6.3.17
   ATP [cytosol] + D-Galactose [periplasm] + H2O [cytosol] -> ADP [cytosol] + D-Galactose [cytosol] + H+ [cytosol] + Phosphate [cytosol]
   Genes: k141_60_27
   MetaNetX MNXR100023

80. D-galactose transport in via proton symport (periplasm) (GALt2pp)
   D-Galactose [periplasm] + H+ [periplasm] -> D-Galactose [cytosol] + H+ [cytosol]
   Genes: k141_83_56 or k141_94_94
   Rhea 29019, 29020; MetaNetX MNXR100026

81. D-glucuronate transport via proton symport, reversible (periplasm) (GLCURt2rpp)
   D-Glucuronate [periplasm] + H+ [periplasm] -> D-Glucuronate [cytosol] + H+ [cytosol]
   Genes: k141_138_51
   Rhea 28955, 28956; MetaNetX MNXR100234

82. D-glucose transport via PEP:Pyr PTS (periplasm) (GLCptspp)
   D-Glucose [periplasm] + Phosphoenolpyruvate [cytosol] -> D-Glucose 6-phosphate [cytosol] + Pyruvate [cytosol]
   Genes: k141_105_42
   MetaNetX MNXR100237

83. D-glucose transport in via proton symport (periplasm) (GLCt2pp)
   D-Glucose [periplasm] + H+ [periplasm] -> D-Glucose [cytosol] + H+ [cytosol]
   Genes: k141_83_56 or k141_94_94 or k141_96_36
   MetaNetX MNXR100238

84. L-glutamine transport via ABC system (periplasm) (GLNabcpp), EC 3.6.3.21
   ATP [cytosol] + L-Glutamine [periplasm] + H2O [cytosol] -> ADP [cytosol] + L-Glutamine [cytosol] + H+ [cytosol] + Phosphate [cytosol]
   Genes: k141_94_61
   Rhea 29895, 29896; MetaNetX MNXR100258

85. 4-aminobutyrate/glutamate antiport (periplasm) (GLUABUTt7pp)
   4-Aminobutanoate [cytosol] + L-Glutamate [periplasm] <-> 4-Aminobutanoate [periplasm] + L-Glutamate [cytosol]
   Genes: k141_112_58
   Rhea 28919, 28920; MetaNetX MNXR100276

86. L-glutamate transport via ABC system (periplasm) (GLUabcpp), EC 3.6.3.21
   ATP [cytosol] + L-Glutamate [periplasm] + H2O [cytosol] -> ADP [cytosol] + L-Glutamate [cytosol] + H+ [cytosol] + Phosphate [cytosol]
   Genes: k141_42_8 or k141_46_8 or k141_47_135
   Rhea 29035, 29036; MetaNetX MNXR100299

87. L-glutamate transport via proton symport, reversible (periplasm) (GLUt2rpp)
   L-Glutamate [periplasm] + H+ [periplasm] -> L-Glutamate [cytosol] + H+ [cytosol]
   Genes: k141_72_50
   MetaNetX MNXR100300

88. Glyceraldehyde facilitated diffusion (periplasm) (GLYALDtpp)
   D-Glyceraldehyde [periplasm] <-> D-Glyceraldehyde [cytosol]
   Genes: k141_99_166
   MetaNetX MNXR100311

89. Glycolate transport via proton symport, reversible (periplasm) (GLYCLTt2rpp)
   Glycolate [periplasm] + H+ [periplasm] -> Glycolate [cytosol] + H+ [cytosol]
   Genes: k141_47_57
   Rhea 29411, 29412; MetaNetX MNXR100334

90. Glycerol transport via channel (periplasm) (GLYCtpp)
   Glycerol [cytosol] <-> Glycerol [periplasm]
   Genes: k141_99_166 (can also be spontaneous)
   Rhea 29675, 29676; MetaNetX MNXR100343

91. Guanosine transport in via proton symport (periplasm) (GSNt2pp)
   Guanosine [periplasm] + H+ [periplasm] -> Guanosine [cytosol] + H+ [cytosol]
   Genes: k141_83_120
   MetaNetX MNXR100434

92. Guanine transport in via proton symport (periplasm) (GUAt2pp)
   Guanine [periplasm] + H+ [periplasm] -> Guanine [cytosol] + H+ [cytosol]
   Genes: k141_33_91
   MetaNetX MNXR100466

93. Guanine transport via diffusion (periplasm) (GUAtpp)
   Guanine [periplasm] <-> Guanine [cytosol]
   Genes: k141_33_91
   MetaNetX MNXR100465

94. H2O transport via diffusion (periplasm) (H2Otpp)
   H2O [periplasm] <-> H2O [cytosol]
   Genes: k141_99_166 (can also be spontaneous)
   Rhea 29667, 29668; MetaNetX MNXR98641

95. Hydrogen transport diffusion (periplasm) (H2tpp)
   Hydrogen [periplasm] <-> Hydrogen [cytosol]
   Genes: (k141_99_140 and k141_99_142) (can also be spontaneous)
   MetaNetX MNXR100495

96. Mercury  Hg2  transport via diffusion  periplasm to cytoplasm (HG2tppi)
   Mercury charged 2 [periplasm] -> Mercury charged 2 [cytosol]

97. L-histidine transport via ABC system (periplasm) (HISabcpp), EC 3.6.3.21
   ATP [cytosol] + H2O [cytosol] + L-Histidine [periplasm] -> ADP [cytosol] + H+ [cytosol] + L-Histidine [cytosol] + Phosphate [cytosol]
   Genes: k141_42_8 or k141_72_33
   Rhea 29891, 29892; MetaNetX MNXR100644

98. L-isoleucine transport via ABC system (periplasm) (ILEabcpp)
   ATP [cytosol] + H2O [cytosol] + L-Isoleucine [periplasm] -> ADP [cytosol] + H+ [cytosol] + L-Isoleucine [cytosol] + Phosphate [cytosol]
   Genes: k141_42_8 or k141_46_6 or (k141_46_6 and k141_60_27) or (k141_46_6 and k141_72_33)
   Rhea 29819, 29820; MetaNetX MNXR100821

99. Indole transport via proton symport, irreversible (periplasm) (INDOLEt2pp)
   H+ [periplasm] + Indole [periplasm] -> H+ [cytosol] + Indole [cytosol]
   Genes: k141_11_76 or (k141_11_76 and k141_32_23)
   Rhea 29227, 29228; MetaNetX MNXR100835

100. Inosine transport in via proton symport (periplasm) (INSt2pp)
   H+ [periplasm] + Inosine [periplasm] -> H+ [cytosol] + Inosine [cytosol]
   Genes: k141_83_120
   Rhea 29963, 29964; MetaNetX MNXR100850

101. L-alanyl-D-glutamate transport in via proton symport (periplasm) (LALADGLUtpp)
   L-alanine-D-glutamate [periplasm] + H+ [periplasm] -> L-alanine-D-glutamate [cytosol] + H+ [cytosol]
   Genes: k141_83_66
   Rhea 35123, 35124; MetaNetX MNXR101004

102. L-alanyl-L-glutamate transport in via proton symport (periplasm) (LALALGLUtpp)
   L-alanine-L-glutamate [periplasm] + H+ [periplasm] -> L-alanine-L-glutamate [cytosol] + H+ [cytosol]
   Genes: k141_83_66
   Rhea 35131, 35132; MetaNetX MNXR101006

103. Lactose transport via proton aniport (periplasm) (LCTSt3ipp)
   H+ [periplasm] + Lactose [cytosol] -> H+ [cytosol] + Lactose [periplasm]
   Genes: k141_91_27
   Rhea 28863, 28864; MetaNetX MNXR101026

104. L-leucine transport via ABC system (periplasm) (LEUabcpp)
   ATP [cytosol] + H2O [cytosol] + L-Leucine [periplasm] -> ADP [cytosol] + H+ [cytosol] + L-Leucine [cytosol] + Phosphate [cytosol]
   Genes: k141_42_8 or k141_46_6 or k141_72_33 or (k141_46_6 and k141_60_27) or (k141_46_6 and k141_72_33)
   Rhea 29807, 29808; MetaNetX MNXR101054

105. L-Lyxose transport via proton symport (periplasm) (LYXt2pp)
   H+ [periplasm] + L-Lyxose [periplasm] -> H+ [cytosol] + L-Lyxose [cytosol]
   Genes: k141_33_30
   MetaNetX MNXR101271

106. L-lactate reversible transport via proton symport (periplasm) (L_LACt2rpp)
   H+ [periplasm] + L-Lactate [periplasm] -> H+ [cytosol] + L-Lactate [cytosol]
   Genes: k141_47_57
   Rhea 29415, 29416; MetaNetX MNXR101277

107. Maltohexaose transport via ABC system (periplasm) (MALTHXabcpp)
   ATP [cytosol] + H2O [cytosol] + Maltohexaose [periplasm] -> ADP [cytosol] + H+ [cytosol] + Maltohexaose [cytosol] + Phosphate [cytosol]
   Genes: k141_103_15 or k141_47_30
   MetaNetX MNXR101353

108. Maltose transport via ABC system (periplasm) (MALTabcpp), EC 3.6.3.19
   ATP [cytosol] + H2O [cytosol] + Maltose [periplasm] -> ADP [cytosol] + H+ [cytosol] + Maltose [cytosol] + Phosphate [cytosol]
   Genes: k141_103_15 or k141_47_30
   Rhea 22132, 22133; MetaNetX MNXR101362

109. Maltose transport via PEP:Pyr PTS (periplasm) (MALTptspp)
   Maltose [periplasm] + Phosphoenolpyruvate [cytosol] -> Maltose 6'-phosphate [cytosol] + Pyruvate [cytosol]
   Genes: k141_105_42
   MetaNetX MNXR101363

110. Malate transport via proton symport (3 H) (periplasm) (MALt2_3pp)
   3 H+ [periplasm] + L-Malate [periplasm] -> 3 H+ [cytosol] + L-Malate [cytosol]
   Genes: k141_50_7
   MetaNetX MNXR101371

111. D-mannose transport via PEP:Pyr PTS (periplasm) (MANptspp)
   D-Mannose [periplasm] + Phosphoenolpyruvate [cytosol] -> D-Mannose 6-phosphate [cytosol] + Pyruvate [cytosol]
   Genes: k141_105_42
   MetaNetX MNXR101401

112. Methanol reversible transport via diffusion (periplasm) (MEOHtrpp)
   Methanol [periplasm] <-> Methanol [cytosol]
   Genes: none (spontaneous)
   Rhea 34871, 34872; MetaNetX MNXR101464

113. L-methionine transport via ABC system (periplasm) (METabcpp)
   ATP [cytosol] + H2O [cytosol] + L-Methionine [periplasm] -> ADP [cytosol] + H+ [cytosol] + L-Methionine [cytosol] + Phosphate [cytosol]
   Genes: k141_119_113 or k141_42_8 or (k141_119_113 and k141_6_4) or (k141_119_113 and k141_6_5)
   Rhea 29779, 29780; MetaNetX MNXR101489

114. Magnesium transport in via proton symport (periplasm) (MGt2pp)
   H+ [periplasm] + Magnesium [periplasm] -> H+ [cytosol] + Magnesium [cytosol]
   Genes: k141_26_19
   MetaNetX MNXR101553

115. Passive diffusion (M_XYLtpp)
   M-Xylene [periplasm] <-> M-Xylene [cytosol]
   MetaNetX MNXR101794

116. Nitrogen exchange, diffusion (periplasm) (N2trpp)
   Nitrogen [periplasm] <-> Nitrogen [cytosol]
   MetaNetX MNXR101799

117. Ammonia transport out via proton antiport (NH4t3pp)
   H+ [periplasm] + Ammonium [cytosol] -> H+ [cytosol] + Ammonium [periplasm]
   Genes: k141_119_122

118. Nitrate transport via ABC system (periplasm) (NO3abcpp), EC 3.6.3.26
   ATP [cytosol] + H2O [cytosol] + Nitrate [periplasm] -> ADP [cytosol] + H+ [cytosol] + Nitrate [cytosol] + Phosphate [cytosol]
   Genes: k141_96_334
   Rhea 13181, 13182; MetaNetX MNXR101991

119. Nitrate transport in via proton symport (periplasm) (NO3t2pp)
   H+ [periplasm] + Nitrate [periplasm] -> H+ [cytosol] + Nitrate [cytosol]
   Genes: k141_138_51
   MetaNetX MNXR101993

120. Ornithine transport via ABC system (periplasm) (ORNabcpp), EC 3.6.3.21
   ATP [cytosol] + H2O [cytosol] + Ornithine [periplasm] -> ADP [cytosol] + H+ [cytosol] + Ornithine [cytosol] + Phosphate [cytosol]
   Genes: k141_11_7
   Rhea 29883, 29884; MetaNetX MNXR102222